Pathway: Folate biosynthesis - Bradyrhizobium sp. I71
KEGG pathway brai00790
Organism: Bradyrhizobium sp. I71 (Prokaryotes > Bacteria > Alphaproteobacteria > Bradyrhizobium)
Derived from the reference map by orthology, which does not show that the pathway is active here.
Only part of this genome's gene assignments is listed here.
Class: Metabolism > Metabolism of cofactors and vitamins

PreQ1 biosynthesis, GTP => 7-Aminomethyl-7-deazaguanine (module M00988, complete in this genome)
(1) GTP => Formamidopyrimidine nucleoside triphosphate. GTP + H2O <=> Formamidopyrimidine nucleoside triphosphate (R00428, EC 3.5.4.16). Catalysed by GTP cyclohydrolase IA: folE (FJV43_03280).
(2) Formamidopyrimidine nucleoside triphosphate => 2,5-Diaminopyrimidine nucleoside triphosphate. Formamidopyrimidine nucleoside triphosphate + H2O <=> 2,5-Diaminopyrimidine nucleoside triphosphate + Formate (R05046, EC 3.5.4.16). Catalysed by GTP cyclohydrolase IA: folE.
(3) 2,5-Diaminopyrimidine nucleoside triphosphate <=> 2,5-Diamino-6-(5'-triphosphoryl-3',4'-trihydroxy-2'-oxopentyl)-amino-4-oxopyrimidine (R05048, EC 3.5.4.16). Catalysed by GTP cyclohydrolase IA: folE.
(4) 2,5-Diamino-6-(5'-triphosphoryl-3',4'-trihydroxy-2'-oxopentyl)-amino-4-oxopyrimidine => 7,8-Dihydroneopterin 3'-triphosphate. 7,8-Dihydroneopterin 3'-triphosphate + H2O <=> 2,5-Diamino-6-(5'-triphosphoryl-3',4'-trihydroxy-2'-oxopentyl)-amino-4-oxopyrimidine (R04639, EC 3.5.4.16). Catalysed by GTP cyclohydrolase IA: folE.
(5) 7,8-Dihydroneopterin 3'-triphosphate => 6-Carboxy-5,6,7,8-tetrahydropterin. 7,8-Dihydroneopterin 3'-triphosphate + H2O <=> 6-Carboxy-5,6,7,8-tetrahydropterin + Acetaldehyde + Triphosphate (R09959, EC 4.1.2.50). Catalysed by 6-pyruvoyltetrahydropterin/6-carboxytetrahydropterin synthase: queD (FJV43_14065).
(6) 6-Carboxy-5,6,7,8-tetrahydropterin => 7-Carboxy-7-carbaguanine. 6-Carboxy-5,6,7,8-tetrahydropterin <=> 7-Carboxy-7-carbaguanine + Ammonia (R10002, EC 4.3.99.3). Catalysed by 7-carboxy-7-deazaguanine synthase: queE (FJV43_25590).
(7) 7-Carboxy-7-carbaguanine => 7-Cyano-7-carbaguanine. 2 ATP + Ammonia + 7-Carboxy-7-carbaguanine <=> 2 AMP + 2 Diphosphate + 7-Cyano-7-carbaguanine (R09978, EC 6.3.4.20). Catalysed by 7-cyano-7-deazaguanine synthase: queC (FJV43_35445).
(8) 7-Cyano-7-carbaguanine => 7-Aminomethyl-7-carbaguanine. 7-Aminomethyl-7-carbaguanine + 2 NADP+ <=> 7-Cyano-7-carbaguanine + 2 NADPH + 2 H+ (R07605, EC 1.7.1.13). Catalysed by 7-cyano-7-deazaguanine reductase: queF (FJV43_36855).

Tetrahydrofolate biosynthesis, GTP => THF (module M00126, partly present)
(1) GTP => Formamidopyrimidine nucleoside triphosphate. Reaction R00428 (folE), as in step 1 of module M00988.
(2) Formamidopyrimidine nucleoside triphosphate => 2,5-Diaminopyrimidine nucleoside triphosphate. Reaction R05046 (folE), as in step 2 of module M00988.
(3) 2,5-Diaminopyrimidine nucleoside triphosphate => 2,5-Diamino-6-(5'-triphosphoryl-3',4'-trihydroxy-2'-oxopentyl)-amino-4-oxopyrimidine. Reaction R05048 (folE), as in step 3 of module M00988.
(4) 2,5-Diamino-6-(5'-triphosphoryl-3',4'-trihydroxy-2'-oxopentyl)-amino-4-oxopyrimidine => 7,8-Dihydroneopterin 3'-triphosphate. Reaction R04639 (folE), as in step 4 of module M00988.
(5) 7,8-Dihydroneopterin 3'-triphosphate => Dihydroneopterin phosphate. Reaction R04638.
(6) Dihydroneopterin phosphate => 7,8-Dihydroneopterin. Reaction R04621.
Alternative to steps 5-6: 7,8-Dihydroneopterin 3'-triphosphate => 7,8-Dihydroneopterin. 7,8-Dihydroneopterin 3'-triphosphate + 3 H2O <=> 7,8-Dihydroneopterin + 3 Orthophosphate (R04620, EC 3.1.3.1). Catalysed by alkaline phosphatase D: FJV43_26285.
(7) 7,8-Dihydroneopterin => 6-(Hydroxymethyl)-7,8-dihydropterin. 7,8-Dihydroneopterin <=> Glycolaldehyde + 6-(Hydroxymethyl)-7,8-dihydropterin (R03504, EC 4.1.2.25). Catalysed by 7,8-dihydroneopterin aldolase/epimerase/oxygenase: folB (FJV43_28625).
(8) 6-(Hydroxymethyl)-7,8-dihydropterin => 6-Hydroxymethyl-7,8-dihydropterin diphosphate. ATP + 6-(Hydroxymethyl)-7,8-dihydropterin <=> AMP + 6-Hydroxymethyl-7,8-dihydropterin diphosphate (R03503, EC 2.7.6.3). Catalysed by 2-amino-4-hydroxy-6-hydroxymethyldihydropteridine diphosphokinase: folK (FJV43_28620).
(9) From the product of step 7: 6-(Hydroxymethyl)-7,8-dihydropterin => Dihydropteroate. 6-(Hydroxymethyl)-7,8-dihydropterin + 4-Aminobenzoate <=> Dihydropteroate + H2O (R03066, EC 2.5.1.15). Catalysed by dihydropteroate synthase: folP (FJV43_28630).
(10) From the product of step 8: 6-Hydroxymethyl-7,8-dihydropterin diphosphate => Dihydropteroate. 6-Hydroxymethyl-7,8-dihydropterin diphosphate + 4-Aminobenzoate <=> Diphosphate + Dihydropteroate (R03067, EC 2.5.1.15). Catalysed by dihydropteroate synthase: folP.
(11) Dihydropteroate => Dihydrofolate. Reaction R02237.
(12) Dihydrofolate <=> Tetrahydrofolate. Reaction R00936 or R00939.

Further reactions
GTP => 2,5-Diamino-6-(5-phospho-D-ribosylamino)pyrimidin-4(3H)-one. GTP + 4 H2O <=> Formate + 2,5-Diamino-6-(5-phospho-D-ribosylamino)pyrimidin-4(3H)-one + 2 Orthophosphate (R00425, EC 3.5.4.25). Catalysed by 3,4-dihydroxy 2-butanone 4-phosphate synthase / GTP cyclohydrolase II: ribB (FJV43_26330).
7,8-Dihydroneopterin 3'-triphosphate => 6-Pyruvoyltetrahydropterin. 7,8-Dihydroneopterin 3'-triphosphate <=> 6-Pyruvoyltetrahydropterin + Triphosphate (R04286, EC 4.2.3.12). Catalysed by 6-pyruvoyltetrahydropterin/6-carboxytetrahydropterin synthase: queD.
GTP => (8S)-3',8-Cyclo-7,8-dihydroguanosine 5'-triphosphate. GTP + S-Adenosyl-L-methionine + Reduced acceptor <=> (8S)-3',8-Cyclo-7,8-dihydroguanosine 5'-triphosphate + 5'-Deoxyadenosine + L-Methionine + Acceptor (R09394, EC 4.1.99.22). Catalysed by GTP 3',8-cyclase: moaA (FJV43_01765), moaA (FJV43_32035).
(8S)-3',8-Cyclo-7,8-dihydroguanosine 5'-triphosphate => Precursor Z. (8S)-3',8-Cyclo-7,8-dihydroguanosine 5'-triphosphate + H2O <=> Precursor Z + Diphosphate (R11372, EC 4.6.1.17). Catalysed by cyclic pyranopterin monophosphate synthase: moaC (FJV43_36915).
Molybdopterin => Adenylated molybdopterin. ATP + Molybdopterin <=> Diphosphate + Adenylated molybdopterin (R09726, EC 2.7.7.75). Catalysed by molybdopterin adenylyltransferase: moaB (FJV43_01810), moaB (FJV43_25745).
7,8-Dihydroneopterin => 7,8-Dihydroxanthopterin. 7,8-Dihydroneopterin + Oxygen <=> 7,8-Dihydroxanthopterin + Formate + Glycolaldehyde (R11037, EC 1.13.11.81). Catalysed by 7,8-dihydroneopterin aldolase/epimerase/oxygenase: folB.
7,8-Dihydroneopterin <=> 7,8-Dihydromonapterin (R11073, EC 5.1.99.8). Catalysed by 7,8-dihydroneopterin aldolase/epimerase/oxygenase: folB.

Modules complete in this genome
PreQ1 biosynthesis, GTP => 7-Aminomethyl-7-deazaguanine (M00988)
